Triacylglycerol Metabolism TG(14:0/14:1(9Z)/16:0) (SMP0006808, PW007666)

Organism: Saccharomyces cerevisiae
Category: Metabolic

Reactions:
1. long-chain fatty acyl-CoA + Glycerol 3-phosphate => Coenzyme A + LPA(14:0/0:0); catalysed by Glycerol-3-phosphate O-acyltransferase (GPT2, SCT1); EC 2.3.1.15,2.3.1.42
2. long-chain fatty acyl-CoA + LPA(14:0/0:0) => Coenzyme A + PA(14:0/16:0); catalysed by oleoyl-CoA: lysophosphatidate acyltransferase (LOA1, ALE1, TGL4, SLC1, TGL5); EC 2.3.1.23,2.3.1.51
3. Water + PA(14:0/16:0) => DG(14:0/16:0/0:0) + Phosphate; catalysed by Phosphatidic acid phosphohydrolase 1 (PAH1); EC 3.1.3.4
4. Water + DG(14:0/16:0/0:0) => Palmitic acid + MG(14:1(9Z)/0:0/0:0) + Hydrogen Ion; catalysed by Lipase 3 (TGL3); EC 3.1.1.3
5. MG(14:1(9Z)/0:0/0:0) + DG(14:0/16:0/0:0) => TG(14:0/14:1(9Z)/16:0)
6. Water + TG(14:0/14:1(9Z)/16:0) => Hydrogen Ion + Fatty Acid + DG(14:0/16:0/0:0); catalysed by triacylglycerol lipase complex (TGL3, TGL4, TGL5, TGL1, TGL2); EC 3.1.1.13
7. long-chain fatty acyl-CoA + DG(14:0/16:0/0:0) => Coenzyme A + TG(14:0/14:1(9Z)/16:0); catalysed by Diacylglycerol O-acyltransferase 1 (DGA1); EC 2.3.1.20,2.3.1.22
8. Cytidine triphosphate + DG(14:0/16:0/0:0) => CDP + Hydrogen Ion + PA(14:0/16:0); catalysed by CTP-dependent diacylglycerol kinase 1 (DGK1); EC 2.7.1.174
9. Water + MG(14:1(9Z)/0:0/0:0) => Glycerol + Palmitic acid + Hydrogen Ion; catalysed by Monoglyceride lipase (YJU3); EC 3.1.1.23
10. long-chain fatty acyl-CoA + Glycerol 3-phosphate => Coenzyme A + LPA(14:0/0:0); catalysed by glycerol-3-phosphate O-acyltransferase / dihydroxyacetone phosphate acyltransferase (GPT2); EC 2.3.1.15,2.3.1.42

Proteins:
Lipase 3 (TGL3, P40308); Lipase 2 (TGL2, P54857); Lipase 5 (TGL5, Q12043); Lipase 4 (TGL4, P36165); Diacylglycerol O-acyltransferase 1 (DGA1, Q08650); Sterol esterase TGL1 (TGL1, P34163); Monoglyceride lipase (YJU3, P28321); Glycerol-3-phosphate O-acyltransferase 2 (GPT2, P36148); Glycerol-3-phosphate O-acyltransferase 1 (SCT1, P32784); acyl-CoA:lyso-phospholipid acyltransferase (ALE1, Q08548); Probable 1-acyl-sn-glycerol-3-phosphate acyltransferase (SLC1, P33333); Lysophosphatidic acid:oleoyl-CoA acyltransferase 1 (LOA1, Q06508); glycerol-3-phosphate O-acyltransferase / dihydroxyacetone phosphate acyltransferase (GPT2, P36148); CTP-dependent diacylglycerol kinase 1 (DGK1, Q12382); Phosphatidic acid phosphohydrolase 1 (PAH1, P32567)

Metabolites:
CDP; Coenzyme A; Cytidine triphosphate; DG(14:0/16:0/0:0); Fatty Acid; Glycerol; Glycerol 3-phosphate; Hydrogen Ion; LPA(14:0/0:0); MG(14:1(9Z)/0:0/0:0); PA(14:0/16:0); Palmitic acid; Phosphate; TG(14:0/14:1(9Z)/16:0); Water; long-chain fatty acyl-CoA

Summary:
A triglyceride (TG, triacylglycerol, TAG, or triacylglyceride) is an ester derived from glycerol and three fatty acids. The biosynthesis of triacylglycerol is localized to the endoplasmic reticulum membrane and starts with glycerol 3-phosphate reacting with acyl-CoA through a glycerol-3-phosphate O-acyltransferase resulting in the release of lysophosphatidic acid (LPA). This, in turn, reacts with an acyl-CoA through a lipase complex resulting in the release of CoA and phosphatidic acid. Phosphatidic acid reacts with water through a phosphatidic acid phosphohydrolase 1 resulting in the release of a phosphate and a diacylglycerol. This reaction can be reversed through a CTP-dependent diacylglycerol kinase. The diacylglycerol reacts in the endoplasmic reticulum with an acyl-CoA through a diacylglycerol O-acyltransferase resulting in the release of coenzyme A and a triacylglycerol. Triacylglycerol metabolism begins with a reaction with water through lipase resulting in the release of a fatty acid, hydrogen ion, and a diacylglycerol. Diacylglycerol then reacts with a lipase 3 resulting in the release of a fatty acid and a monoacylglycerol. Monoacylglycerol reacts with monoglyceride lipase resulting in the release of a fatty acid in glycerol.

References:
PMID 10515935, PMID 16916618, PMID 16267052